Exchange and demand reactions in an organism or community that the file does not name
Subsystem of PSTv6 (gregmedlock/psy_recon), a genome-scale metabolic model of an organism or community that the file does not name. It holds 1 reaction.

Boundary reactions, extracellular space, leaves the system: Coronatine.